PmegMOA_fromBsubt (HSalasPedr/TFM_HugoSalas): Pyrimidine metabolism
Organism: Bacillus subtilis subsp. subtilis str. 168
4 reactions and 3 genes.
The model file names no subsystems; reactions are grouped by the subsystem or pathway that their identifiers have in BiGG, VMH, KEGG or MetaCyc, so a group may be only a fragment of its pathway.

reaction | equation | compartment | EC | gene rule | PMID
DCMP deaminase | DCMP + H2O + H+ → DUMP + Ammonium | cytosol | 3.5.4.12 | comEB [BSU_25580] | -
Pyrimidine-nucleoside phosphorylase (cytosine) | Cytosine + Alpha-D-Ribose 1-phosphate ⇌ Cytidine + Phosphate | cytosol | 2.4.2.2 | pdp [BSU_39400] | -
ITP:cytidine 5'-phosphotransferase | Cytidine + ITP → CMP + H+ + IDP | cytosol | 2.7.1.48 | coaA [BSU_23760] | -
Uridine kinase (ITP:Uridine) | ITP + Uridine → H+ + IDP + UMP | cytosol | 2.7.1.48 | coaA [BSU_23760] | -